Nicotinate and nicotinamide metabolism in Pseudoalteromonas haloplanktis (strain TAC 125)
Subsystem of Path2Models BMID000000141809, a genome-scale metabolic model of Pseudoalteromonas haloplanktis (strain TAC 125). It holds 18 reactions and 22 genes.
The model assigns no subsystems; reactions are grouped by the KEGG pathway of their KEGG reaction, so a group may be only a fragment of its pathway. Arrows are two-way because the pipeline did not curate directions.

- H(+) + H(+) + Iminoaspartate + NADPH <=> L-aspartate(1-) + NADP(+) in the intracellular. L-aspartate:NADP+ oxidoreductase (deaminating) (EC 1.4.1.21), encoded by PSHAb0019 or PSHAa0725.
- H(+) + H(+) + NADH(2-) + Iminoaspartate <=> L-aspartate(1-) + NAD(+) in the intracellular. L-aspartate:NAD+ oxidoreductase (deaminating) (EC 1.4.1.21), encoded by PSHAb0019 or PSHAa0725.
- H(+) + hydrogen peroxide + Iminoaspartate <=> dioxygen + L-aspartate(1-) in the intracellular. L-aspartate:oxygen oxidoreductase (EC 1.4.3.16), encoded by PSHAa0725 or PSHAb0019 or MetaCyc_GJIU_734_MONOMER.
- H(+) + diphosphate(3-) + AMP + NAD(+) <=> NH4(+) + ATP + deamido-NAD(2-) in the intracellular. deamido-NAD+:ammonia ligase (AMP-forming) (EC 6.3.1.5, 6.3.5.1), encoded by PSHAa0075 or MetaCyc_GJIU_77_MONOMER.
- H2O + deamido-NAD(2-) <=> 2 H(+) + AMP + nicotinate beta-D-ribonucleotide in the intracellular. Deamino-NAD+ nucleotidohydrolase (EC 3.6.1.22, 3.6.1.9), encoded by PSHAa1926.
- 2 H(+) + 5-phosphoribosyl diphosphate + quinolinate(2-) <=> diphosphate(3-) + CO(2) + nicotinate beta-D-ribonucleotide in the intracellular. Nicotinate-nucleotide:pyrophosphate phosphoribosyltransferase (carboxylating) (EC 2.4.2.19), encoded by PSHAa0386 or MetaCyc_GJIU_391_MONOMER.
- nicotinate beta-D-ribonucleotide + H2O <=> beta-D-ribosylnicotinate + phosphate in the intracellular. Nicotinate D-ribonucleotide phosphohydrolase (EC 3.1.3.5), encoded by PSHAa0687 or PSHAb0345.
- H(+) + nicotinate + alpha-D-ribose 1-phosphate(2-) <=> beta-D-ribosylnicotinate + phosphate in the intracellular. Nicotinate D-ribonucleoside:orthophosphate ribosyltransferase (EC 2.4.2.1), encoded by PSHAb0082.
- H(+) + nicotinate beta-D-ribonucleotide + ATP <=> diphosphate(3-) + deamido-NAD(2-) in the intracellular. ATP:nicotinamide-nucleotide adenylyltransferase (EC 2.7.7.1, 2.7.7.18), encoded by PSHAa1028 or MetaCyc_GJIU_1035_MONOMER.
- H2O + ATP + deamido-NAD(2-) + L-glutamine zwitterion <=> H(+) + diphosphate(3-) + AMP + NAD(+) + L-glutamate in the intracellular. Deamido-NAD+:L-glutamine amido-ligase (AMP-forming) (EC 6.3.1.5, 6.3.5.1), encoded by PSHAa0075 or MetaCyc_GJIU_77_MONOMER.
- H2O + NAD(+) <=> 2 H(+) + AMP + beta-nicotinamide D-ribonucleotide in the intracellular. NAD+ phosphohydrolase (EC 3.6.1.22, 3.6.1.9, 6.5.1.2), encoded by PSHAa1926 or MetaCyc_GJIU_3183_MONOMER.
- H(+) + ATP + beta-nicotinamide D-ribonucleotide <=> diphosphate(3-) + NAD(+) in the intracellular. ATP:nicotinamide-nucleotide adenylyltransferase (EC 2.7.7.1, 2.7.7.18), encoded by PSHAa1028.
- H(+) + NADP(+) + ADP <=> ATP + NAD(+) in the intracellular. ATP:NAD+ 2'-phosphotransferase (EC 2.7.1.23), encoded by PSHAa1220 or PSHAa2898 or MetaCyc_GJIU_1254_MONOMER.
- NADPH + NAD(+) <=> NADH(2-) + NADP(+) in the intracellular. NADPH:NAD+ oxidoreductase (EC 1.6.1.1, 1.6.1.2), encoded by PSHAa2898 or PSHAa1220 or MetaCyc_GJIU_2946_MONOMER.
- H2O + NADP(+) <=> NAD(+) + phosphate in the intracellular. NADP+ 2'-phosphohydrolase (EC 3.1.3.-), no gene assigned.
- H2O + beta-nicotinamide D-ribonucleotide <=> beta-nicotinamide D-riboside + phosphate in the intracellular. Nicotinamide ribonucleotide phosphohydrolase (EC 3.1.3.5), encoded by PSHAa0687 or PSHAb0345 or MetaCyc_GJIU_3409_MONOMER or MetaCyc_GJIU_2552_MONOMER.
- H(+) + nicotinamide + alpha-D-ribose 1-phosphate(2-) <=> beta-nicotinamide D-riboside + phosphate in the intracellular. N-Ribosylnicotinamide:orthophosphate ribosyltransferase (EC 2.4.2.1), encoded by PSHAb0082.
- Iminoaspartate + glycerone phosphate <=> 2 H2O + quinolinate(2-) + phosphate in the intracellular. glycerone phosphate:iminosuccinate alkyltransferase (cyclizing) (EC 2.5.1.72), encoded by PSHAa1866 or MetaCyc_GJIU_1903_MONOMER.